Transport, Mitochondrial in an organism or community that the file does not name
Subsystem of TorientalisShintoku (maureencarey/paradigm), a genome-scale metabolic model of an organism or community that the file does not name. It holds 3 reactions and 3 genes.
The model file names no subsystems; reactions are grouped by the subsystem or pathway that their identifiers have in BiGG, VMH, KEGG or MetaCyc, so a group may be only a fragment of its pathway.

1. S Adenosyl L methionine reversible transport  mitochondrial
   S-Adenosyl-L-methionine [cytosol] => S-Adenosyl-L-methionine [mitochondrion]
   Genes: TOT_030000423-t26_1-p1

2. Glutamate transport  uniporter   mitochondrial
   L-Glutamate [cytosol] => L-Glutamate [mitochondrion]
   Genes: TOT_040000373-t26_1-p1

3. CoA transporter  mitochondrial   irreversible
   Coenzyme A [cytosol] => Coenzyme A [mitochondrion]
   Genes: TOT_030000492-t26_1-p1